AGORA2 Helicobacter pylori B128: Glutathione metabolism
Organism: Helicobacter pylori B128
6 reactions and 3 genes.
Reactions are grouped by the subsystem they have in other AGORA2 strains.

- L-3-Cyanoalanine + L-glutamate + proton <-> gamma-Glutamyl-beta-cyanoalanine + Water in the cytoplasm. (5-Glutamyl)-peptide:amino-acid 5-glutamyltransferase (EC 2.3.2.2), encoded by HPB128_202g29.
- L-3-Cyanoalanine + L-glutamate + 2 proton -> gamma-Glutamyl-3-aminopropiononitrile + Carbon dioxide + Water in the cytoplasm. (5-Glutamyl)-peptide:amino-acid 5-glutamyltransferase (EC 2.3.2.2), encoded by HPB128_202g29.
- L-cysteinylglycine + Water -> L-cysteine + Glycine in the cytoplasm. Alanyl Aminopeptidase (Cys-Gly) (EC 3.4.11.1, 3.4.11.2, 3.4.11.23, 3.4.13.-, 3.4.13.18), encoded by HPB128_16g12 or HPB128_25g25.
- ATP + L-cysteine + L-glutamate -> ADP + gamma-L-Glutamyl-L-cysteine + proton + hydrogenphosphate in the cytoplasm. Gamma-Glutamylcysteine Synthetase (EC 6.3.2.2), no gene assigned.
- ATP + gamma-L-Glutamyl-L-cysteine + Glycine -> ADP + Reduced glutathione + proton + hydrogenphosphate in the cytoplasm. Glutathione Synthetase (EC 6.3.2.3), no gene assigned.
- L-cysteinylglycine + L-glutamate -> Reduced glutathione + Water in the cytoplasm. Gamma-glutamyltransferase (EC 2.3.2.2), encoded by HPB128_202g29.